Organism: Homo sapiens
Category: Metabolic

## Description
A triglyceride (TG, triacylglycerol, TAG, or triacylglyceride) is an ester derived from glycerol and three fatty acids. Triglycerides are the main constituents of body fat in humans and other animals, as well as vegetable fat. They are also present in the blood to enable the bidirectional transference of adipose fat and blood glucose from the liver, and are a major component of human skin oils. (Wikipedia) De novo biosynthesis of triglycerides is also known as the phosphatidic acid pathway, and it is mainly associated with the liver and adipose tissue. All membrane-localized enzymes are coloured dark green in the image. First, dihydroxyacetone phosphate (or glycerone phosphate) from glycolysis is used by the cytosolic enzyme glycerol-3-phosphate dehydrogenase [NAD(+)] to synthesize sn-glycerol 3-phosphate. Second, the mitochondrial outer membrane enzyme glycerol-3-phosphate acyltransferase esterifies an acyl-group to the sn-1 position of sn-glycerol 3-phosphate to form 1-acyl-sn-glycerol 3-phosphate (lysophosphatidic acid or LPA). The next three steps are localized to the endoplasmic reticulum membrane. The enzyme 1-acyl-sn-glycerol-3-phosphate acyltransferase converts LPA into phosphatidic acid (1,2-diacyl-sn-glycerol 3-phosphate) by esterifying an acyl-group to the sn-2 position of the glycerol backbone. Next, magnesium-dependent phosphatidate phosphatase catalyzes the conversion of phosphatidic acid into diacylglycerol. Last, the enzyme diacylglycerol O-acyltransferase synthesizes triacylglycerol from diacylglycerol and a fatty acyl-CoA.

## Proteins
Glycerol-3-phosphate acyltransferase 1, mitochondrial (GPAM, Q9HCL2); Glycerol-3-phosphate dehydrogenase [NAD(+)], cytoplasmic (GPD1, P21695); 1-acyl-sn-glycerol-3-phosphate acyltransferase alpha (AGPAT1, Q99943); Diacylglycerol O-acyltransferase 1 (DGAT1, O75907); Phosphatidate phosphatase LPIN1 (LPIN1, Q14693)

## Metabolites
Coenzyme A; DG(18:3(9Z,12Z,15Z)/20:3(8Z,11Z,14Z)/0:0); Dihomo-gamma-Linolenoyl-CoA; Dihydroxyacetone phosphate; Docosahexaenoyl-CoA; Glycerol 3-phosphate; Hydrogen Ion; LPA(18:3(9Z,12Z,15Z)/0:0); NAD; NADH; PA(18:3(9Z,12Z,15Z)/20:3(8Z,11Z,14Z)); Phosphate; TG(18:3(9Z,12Z,15Z)/20:3(8Z,11Z,14Z)/22:6(4Z,7Z,10Z,13Z,16Z,19Z)); Water; alpha-Linolenoyl-CoA

## Reactions
1. NADH + Dihydroxyacetone phosphate + Hydrogen Ion => NAD + Glycerol 3-phosphate; catalysed by Glycerol-3-phosphate dehydrogenase [NAD(+)], cytoplasmic (GPD1)
2. alpha-Linolenoyl-CoA + Glycerol 3-phosphate => Coenzyme A + LPA(18:3(9Z,12Z,15Z)/0:0); catalysed by Glycerol-3-phosphate acyltransferase 1, mitochondrial (GPAM)
3. Dihomo-gamma-Linolenoyl-CoA + LPA(18:3(9Z,12Z,15Z)/0:0) => Coenzyme A + PA(18:3(9Z,12Z,15Z)/20:3(8Z,11Z,14Z)); catalysed by 1-acyl-sn-glycerol-3-phosphate acyltransferase alpha (AGPAT1)
4. Water + PA(18:3(9Z,12Z,15Z)/20:3(8Z,11Z,14Z)) => DG(18:3(9Z,12Z,15Z)/20:3(8Z,11Z,14Z)/0:0) + Phosphate; catalysed by Phosphatidate phosphatase LPIN1 (LPIN1)
5. DG(18:3(9Z,12Z,15Z)/20:3(8Z,11Z,14Z)/0:0) + Docosahexaenoyl-CoA => Coenzyme A + TG(18:3(9Z,12Z,15Z)/20:3(8Z,11Z,14Z)/22:6(4Z,7Z,10Z,13Z,16Z,19Z)); catalysed by Diacylglycerol O-acyltransferase 1 (DGAT1)

## Linked pathways
Glycolysis via Dihydroxyacetone phosphate

## References
PMID 18238778, PMID 21873652, PMID 16214399, PMID 8944226, PMID 24549054, PMID 7772607, PMID 14702039, PMID 17974005

Pathway: De Novo Triacylglycerol Biosynthesis TG(18:3(9Z,12Z,15Z)/20:3(8Z,11Z,14Z)/22:6(4Z,7Z,10Z,13Z,16Z,19Z)) (SMP0033390, PW034292)